A KEGG organism pathway
Organism: Pseudomonas sp. Y39-6 (Prokaryotes > Bacteria > other Gammaproteobacteria > Pseudomonas)
Projected from a reference pathway through KEGG orthologs, so not all of it need apply to this organism.

Genes
secY (HXW90_28200): (GenBank) preprotein translocase subunit SecY [K03076]
secE (HXW90_28370): (GenBank) preprotein translocase subunit SecE [K03073]
secG (HXW90_26820): (GenBank) preprotein translocase subunit SecG [K03075]
secD (HXW90_25925): (GenBank) protein translocase subunit SecD [K03072]
secF (HXW90_25920): (GenBank) protein translocase subunit SecF [K03074]
yajC (HXW90_25930): (GenBank) preprotein translocase subunit YajC [K03210]
yidC (HXW90_31365): (GenBank) membrane protein insertase YidC [K03217]
secA (HXW90_25115): (GenBank) preprotein translocase subunit SecA [K03070; EC 7.4.2.8]
secB (HXW90_01665): (GenBank) protein-export chaperone SecB [K03071]
ffh (HXW90_25530): (GenBank) signal recognition particle protein [K03106; EC 3.6.5.4]
ffs (HXW90_23430): (GenBank) signal recognition particle sRNA small type [K01983]
ftsY (HXW90_29550): (GenBank) signal recognition particle-docking protein FtsY [K03110]
arsA (HXW90_21550): (GenBank) arsenical pump-driving ATPase [K01551; EC 7.3.2.7, 7.3.-.-]
HXW90_01910: twin-arginine translocase TatA/TatE family subunit [K03116]
tatB (HXW90_01905): (GenBank) Sec-independent protein translocase subunit TatB [K03117]
tatC (HXW90_01900): (GenBank) twin-arginine translocase subunit TatC [K03118]
lepB (HXW90_06030): (GenBank) signal peptidase I [K03100; EC 3.4.21.89]
lspA (HXW90_03965): (GenBank) signal peptidase II [K03101; EC 3.4.23.36]

This pathway is Protein export - Pseudomonas sp. Y39-6.
KEGG pathway psyq03060
Class: Genetic Information Processing > Folding, sorting and degradation
